Arginine and Proline Metabolism in Escherichia coli str. K-12 substr. MG1655
Subsystem of lys_ana (SBRG/MetPath), a genome-scale metabolic model of Escherichia coli str. K-12 substr. MG1655. It holds 40 reactions and 41 genes.

reaction | equation | compartment | EC | gene rule | PMID
ACODA: Acetylornithine deacetylase | N2-Acetyl-L-ornithine + H2O => Acetate + Ornithine | cytosol | 3.5.1.14, 3.5.1.16 | argE | -
OCBT: Ornithine carbamoyltransferase | Carbamoyl phosphate + Ornithine <=> L-Citrulline + H+ + Phosphate | cytosol | 2.1.3.3 | argI or argF | -
ARGSS: Argininosuccinate synthase | L-Aspartate + ATP + L-Citrulline => AMP + N(omega)-(L-Arginino)succinate + H+ + Diphosphate | cytosol | 6.3.4.5 | argG | -
ARGSL: Argininosuccinate lyase | N(omega)-(L-Arginino)succinate <=> L-Arginine + Fumarate | cytosol | 4.3.2.1 | argH | -
ARGDC: Arginine decarboxylase | L-Arginine + H+ => Agmatine + CO2 | cytosol | 4.1.1.19 | adiA | -
AGMT: Agmatinase | Agmatine + H2O => Putrescine + Urea | cytosol | 3.5.3.11 | speB | -
PTRCTA: Putrescine Transaminase | 2-Oxoglutarate + Putrescine => 4-Aminobutanal + L-Glutamate | cytosol | 2.6.1.29, 2.6.1.82 | patA | -
ABUTD: Aminobutyraldehyde dehydrogenase | 4-Aminobutanal + H2O + Nicotinamide adenine dinucleotide => 4-Aminobutanoate + 2 H+ + Nicotinamide adenine dinucleotide - reduced | cytosol | 1.2.1.-, 1.2.1.19, 1.2.1.3 | patD | -
ABTA: 4-aminobutyrate transaminase | 4-Aminobutanoate + 2-Oxoglutarate => L-Glutamate + Succinic semialdehyde | cytosol | 2.6.1.19 | gabT or puuE | -
ACGS: N-acetylglutamate synthase | Acetyl-CoA + L-Glutamate => N-Acetyl-L-glutamate + Coenzyme A + H+ | cytosol | 2.3.1.1 | argA | -
ACGK: Acetylglutamate kinase | N-Acetyl-L-glutamate + ATP => N-Acetyl-L-glutamyl 5-phosphate + ADP | cytosol | 2.7.2.8 | argB | -
AGPR: N-acetyl-g-glutamyl-phosphate reductase | N-Acetyl-L-glutamate 5-semialdehyde + Nicotinamide adenine dinucleotide phosphate + Phosphate <=> N-Acetyl-L-glutamyl 5-phosphate + H+ + Nicotinamide adenine dinucleotide phosphate - reduced | cytosol | 1.2.1.38 | argC | -
ACOTA: Acetylornithine transaminase | N2-Acetyl-L-ornithine + 2-Oxoglutarate <=> N-Acetyl-L-glutamate 5-semialdehyde + L-Glutamate | cytosol | 2.6.1.11 | astC or argD | -
NACODA: N-acetylornithine deacetylase | N-Acetyl-L-glutamate 5-semialdehyde + H2O => Acetate + L-Glutamate 5-semialdehyde | cytosol | - | argE | -
G5SADs: L-glutamate 5-semialdehyde dehydratase (spontaneous) | L-Glutamate 5-semialdehyde => 1-Pyrroline-5-carboxylate + H+ + H2O | cytosol | - | none (spontaneous) | -
P5CD: 1-pyrroline-5-carboxylate dehydrogenase | 1-Pyrroline-5-carboxylate + 2 H2O + Nicotinamide adenine dinucleotide => L-Glutamate + H+ + Nicotinamide adenine dinucleotide - reduced | cytosol | 1.2.1.88, 1.5.1.12 | putA | -
GLU5K: Glutamate 5-kinase | ATP + L-Glutamate => ADP + L-Glutamate 5-phosphate | cytosol | 2.7.2.11 | proB | -
G5SD: Glutamate-5-semialdehyde dehydrogenase | L-Glutamate 5-phosphate + H+ + Nicotinamide adenine dinucleotide phosphate - reduced => L-Glutamate 5-semialdehyde + Nicotinamide adenine dinucleotide phosphate + Phosphate | cytosol | 1.2.1.41 | proA | -
P5CR: Pyrroline-5-carboxylate reductase | 1-Pyrroline-5-carboxylate + 2 H+ + Nicotinamide adenine dinucleotide phosphate - reduced => Nicotinamide adenine dinucleotide phosphate + L-Proline | cytosol | 1.5.1.2 | proC | -
PROD2: Proline dehydrogenase | Flavin adenine dinucleotide oxidized + L-Proline => 1-Pyrroline-5-carboxylate + Flavin adenine dinucleotide reduced + H+ | cytosol | 1.5.-.-, 1.5.99.8 | putA | -
GHBDHx: Gamma-hydroxybutyrate dehydrogenase (NADH) | H+ + Nicotinamide adenine dinucleotide - reduced + Succinic semialdehyde <=> Gamma-hydroxybutyrate + Nicotinamide adenine dinucleotide | cytosol | 1.1.1.61 | yihU | -
SSALx: Succinate-semialdehyde dehydrogenase (NAD) | H2O + Nicotinamide adenine dinucleotide + Succinic semialdehyde => 2 H+ + Nicotinamide adenine dinucleotide - reduced + Succinate | cytosol | 1.2.1.16, 1.2.1.24 | sad | -
SSALy: Succinate-semialdehyde dehydrogenase (NADP) | H2O + Nicotinamide adenine dinucleotide phosphate + Succinic semialdehyde => 2 H+ + Nicotinamide adenine dinucleotide phosphate - reduced + Succinate | cytosol | 1.2.1.16, 1.2.1.79 | gabD or sad | -
SPMS: Spermidine synthase | S-Adenosylmethioninamine + Putrescine => 5-Methylthioadenosine + H+ + Spermidine | cytosol | 2.5.1.16 | speE | -
MTAN: Methylthioadenosine nucleosidase | 5-Methylthioadenosine + H2O => 5-Methylthio-D-ribose + Adenine | cytosol | 3.2.2.16, 3.2.2.9 | mtn | -
GSPMDS: Glutathionylspermidine synthetase | ATP + Reduced glutathione + Spermidine => ADP + Glutathionylspermidine + H+ + Phosphate | cytosol | 6.3.1.8, 6.3.1.9 | gss | -
GSPMDA: Glutathionylspermidine amidase | Glutathionylspermidine + H2O => Reduced glutathione + Spermidine | cytosol | 3.5.1.-, 3.5.1.78 | gss | -
SPMDAT1: Spermidine acetyltransferase | Acetyl-CoA + Spermidine => N1-Acetylspermidine + Coenzyme A + H+ | cytosol | 2.3.1.57 | speG | -
SPMDAT2: Spermidine acetyltransferase (N8) | Acetyl-CoA + Spermidine => Coenzyme A + H+ + N8-Acetylspermidine | cytosol | 2.3.1.57, 2.6.1.29 | speG | -
AST: Arginine succinyltransferase | L-Arginine + Succinyl-CoA => Coenzyme A + H+ + N2-Succinyl-L-arginine | cytosol | 2.3.1.109 | astA | -
SADH: Succinylarginine dihydrolase | 2 H+ + 2 H2O + N2-Succinyl-L-arginine => CO2 + 2 Ammonium + N2-Succinyl-L-ornithine | cytosol | 3.5.3.23 | astB | -
SOTA: Succinylornithine transaminase | 2-Oxoglutarate + N2-Succinyl-L-ornithine => L-Glutamate + N2-Succinyl-L-glutamate 5-semialdehyde | cytosol | 2.6.1.81 | astC | -
SGSAD: Succinylglutamic semialdehyde dehydrogenase | H2O + Nicotinamide adenine dinucleotide + N2-Succinyl-L-glutamate 5-semialdehyde => 2 H+ + Nicotinamide adenine dinucleotide - reduced + N2-Succinyl-L-glutamate | cytosol | 1.2.1.71 | astD | -
SGDS: Succinylglutamate desuccinylase | H2O + N2-Succinyl-L-glutamate => L-Glutamate + Succinate | cytosol | 3.5.1.96 | astE | -
ORNDC: Ornithine Decarboxylase | H+ + Ornithine => CO2 + Putrescine | cytosol | 4.1.1.17 | speC or speF | -
ADMDC: Adenosylmethionine decarboxylase | S-Adenosyl-L-methionine + H+ => S-Adenosylmethioninamine + CO2 | cytosol | 4.1.1.50 | speD | -
APCS: Aminopropylcadaverine synthase | 1,5-Diaminopentane + S-Adenosylmethioninamine => 5-Methylthioadenosine + H+ + N-3-aminopropyl-1,5-diaminopentane | cytosol | 2.5.1, 2.5.1.16 | speE | -
AMPTASEPG: Aminopeptidase (pro-gly) | H2O + L-Prolinylglycine => Glycine + L-Proline | cytosol | - | pepA or pepD or pepB or pepN | -
ARGDCpp: Arginine decarboxylase | L-Arginine + H+ => Agmatine + CO2 | periplasm | 4.1.1.19 | speA | -
CBPS: Carbamoyl-phosphate synthase (glutamine-hydrolysing) | 2 ATP + L-Glutamine + H2O + Bicarbonate => 2 ADP + Carbamoyl phosphate + L-Glutamate + 2 H+ + Phosphate | cytosol | 6.3.5.5 | carA and carB | -

Genes: gabT, puuE, patD, argB, argA, argE, astC, argD, speD, speB, argC, pepA, pepD, pepB, pepN, speE, adiA, speA, argH, argG, astA, carA, carB, proA, yihU, proB, gss, mtn, argI, argF, speC, speF, putA, proC, patA, astB, astE, astD, speG, sad, gabD